# Pentose phosphate pathway - Staphylococcus aureus subsp. aureus ST398 (MRSA)
KEGG pathway sug00030
Organism: Staphylococcus aureus subsp. aureus ST398 (MRSA) (Prokaryotes > Bacteria > Bacilli > Staphylococcus)
Projected from a reference pathway through KEGG orthologs, so not all of it need apply to this organism.
Class: Metabolism > Carbohydrate metabolism

The pentose phosphate pathway is a process of glucose turnover that produces NADPH as reducing equivalents and pentoses as essential parts of nucleotides. There are two different phases in the pathway. One is irreversible oxidative phase in which glucose-6P is converted to ribulose-5P by oxidative decarboxylation, and NADPH is generated. The other is reversible non-oxidative phase in which phosphorylated sugars are interconverted to generate xylulose-5P, ribulose-5P, and ribose-5P. Phosphoribosyl pyrophosphate (PRPP) formed from ribose-5P is an activated compound used in the biosynthesis of histidine and purine/pyrimidine nucleotides. This pathway map also shows the Entner-Doudoroff pathway where 6-P-gluconate is dehydrated and then cleaved into pyruvate and glyceraldehyde-3P.

Pentose phosphate pathway (Pentose phosphate cycle) (module M00004, complete in this genome):
1. beta-D-Glucose 6-phosphate => D-Glucono-1,5-lactone 6-phosphate. beta-D-Glucose 6-phosphate + NADP+ <=> D-Glucono-1,5-lactone 6-phosphate + NADPH + H+ (R02736, EC 1.1.1.363, 1.1.1.49). Catalysed by glucose-6-phosphate 1-dehydrogenase: zwf (SAPIG1571). Alternatively: beta-D-Glucose 6-phosphate + NAD+ <=> D-Glucono-1,5-lactone 6-phosphate + NADH + H+ (R10907, EC 1.1.1.363). Catalysed by glucose-6-phosphate 1-dehydrogenase: zwf.
2. D-Glucono-1,5-lactone 6-phosphate => 6-Phospho-D-gluconate. D-Glucono-1,5-lactone 6-phosphate + H2O <=> 6-Phospho-D-gluconate (R02035, EC 3.1.1.31). Catalysed by 6-phosphogluconolactonase: SAPIG2016.
3. 6-Phospho-D-gluconate => D-Ribulose 5-phosphate. 6-Phospho-D-gluconate + NADP+ <=> D-Ribulose 5-phosphate + CO2 + NADPH + H+ (R01528, EC 1.1.1.44). Catalysed by 6-phosphogluconate dehydrogenase: gnd (SAPIG1576). Alternatively: 6-Phospho-D-gluconate + NAD+ <=> D-Ribulose 5-phosphate + CO2 + NADH + H+ (R10221, EC 1.1.1.343). Catalysed by 6-phosphogluconate dehydrogenase: gnd.
4. D-Ribulose 5-phosphate <=> D-Xylulose 5-phosphate (R01529, EC 5.1.3.1). Catalysed by ribulose-phosphate 3-epimerase: rpe (SAPIG1221).
5. From the product of step 3: D-Ribulose 5-phosphate <=> D-Ribose 5-phosphate. D-Ribose 5-phosphate <=> D-Ribulose 5-phosphate (R01056, EC 5.3.1.6). Catalysed by ribose 5-phosphate isomerase A: rpiA (SAPIG2388).
6. D-Ribose 5-phosphate + D-Xylulose 5-phosphate <=> Sedoheptulose 7-phosphate + D-Glyceraldehyde 3-phosphate. Sedoheptulose 7-phosphate + D-Glyceraldehyde 3-phosphate <=> D-Ribose 5-phosphate + D-Xylulose 5-phosphate (R01641, EC 2.2.1.1). Catalysed by transketolase: tkt (SAPIG1344).
7. Sedoheptulose 7-phosphate + D-Glyceraldehyde 3-phosphate <=> D-Erythrose 4-phosphate + D-Fructose 6-phosphate (R08575, EC 2.2.1.2). Catalysed by transaldolase: SAPIG1832.
8. D-Erythrose 4-phosphate + D-Xylulose 5-phosphate <=> D-Fructose 6-phosphate + D-Glyceraldehyde 3-phosphate. D-Fructose 6-phosphate + D-Glyceraldehyde 3-phosphate <=> D-Erythrose 4-phosphate + D-Xylulose 5-phosphate (R01067, EC 2.2.1.1). Catalysed by transketolase: tkt.
9. D-Fructose 6-phosphate <=> alpha-D-Glucose 6-phosphate. alpha-D-Glucose 6-phosphate <=> D-Fructose 6-phosphate (R13199, EC 5.3.1.9). Catalysed by glucose-6-phosphate isomerase: pgi (SAPIG0945).
10. alpha-D-Glucose 6-phosphate <=> beta-D-Glucose 6-phosphate (R02739, EC 5.3.1.9). Catalysed by glucose-6-phosphate isomerase: pgi.

Formaldehyde assimilation, ribulose monophosphate pathway (module M00345, complete in this genome):
1. D-Ribulose 5-phosphate + Formaldehyde <=> D-arabino-Hex-3-ulose 6-phosphate (R05338, EC 4.1.2.43). Catalysed by 3-hexulose-6-phosphate synthase: hxlA (SAPIG0645).
2. D-arabino-Hex-3-ulose 6-phosphate <=> D-Fructose 6-phosphate (R05339, EC 5.3.1.27). Catalysed by 6-phospho-3-hexuloisomerase: hxlB (SAPIG0646).
3. D-Fructose 6-phosphate => D-Fructose 1,6-bisphosphate. ATP + D-Fructose 6-phosphate <=> ADP + D-Fructose 1,6-bisphosphate (R00756, EC 2.7.1.11). Catalysed by 6-phosphofructokinase 1: pfkA (SAPIG1752).
4. D-Fructose 1,6-bisphosphate <=> D-Glyceraldehyde 3-phosphate. D-Fructose 1,6-bisphosphate <=> Glycerone phosphate + D-Glyceraldehyde 3-phosphate (R01068, EC 4.1.2.13). Catalysed by fructose-bisphosphate aldolase, class I: SAPIG2654; fructose-bisphosphate aldolase, class II: fba (SAPIG2167).

Further reactions:
  D-Ribose 5-phosphate <=> 5-Phospho-alpha-D-ribose 1-diphosphate. ATP + D-Ribose 5-phosphate <=> AMP + 5-Phospho-alpha-D-ribose 1-diphosphate (R01049, EC 2.7.6.1). Catalysed by ribose-phosphate pyrophosphokinase: prsA (SAPIG0566).
  D-Fructose 1,6-bisphosphate => D-Fructose 6-phosphate. D-Fructose 1,6-bisphosphate + H2O <=> D-Fructose 6-phosphate + Orthophosphate (R00762, EC 3.1.3.11). Catalysed by fructose-1,6-bisphosphatase III: fbp (SAPIG2568).
  alpha-D-Glucose 6-phosphate <=> beta-D-Fructose 6-phosphate (R02740, EC 5.3.1.9). Catalysed by glucose-6-phosphate isomerase: pgi.
  D-Gluconic acid => 6-Phospho-D-gluconate. ATP + D-Gluconic acid <=> ADP + 6-Phospho-D-gluconate (R01737, EC 2.7.1.12). Catalysed by gluconokinase: gntK (SAPIG2556).
  D-Ribose <=> D-Ribose 5-phosphate. ATP + D-Ribose <=> ADP + D-Ribose 5-phosphate (R01051, EC 2.7.1.15). Catalysed by ribokinase: rbsK (SAPIG0283).
  alpha-D-Ribose 1-phosphate <=> D-Ribose 5-phosphate (R01057, EC 5.4.2.2, 5.4.2.7). Catalysed by phosphoglucomutase: SAPIG2547; phosphopentomutase: deoB (SAPIG0153).
  2-Deoxy-D-ribose 1-phosphate <=> 2-Deoxy-D-ribose 5-phosphate (R02749, EC 5.4.2.7). Catalysed by phosphopentomutase: deoB.
  2-Deoxy-D-ribose 5-phosphate <=> D-Glyceraldehyde 3-phosphate. 2-Deoxy-D-ribose 5-phosphate <=> D-Glyceraldehyde 3-phosphate + Acetaldehyde (R01066, EC 4.1.2.4). Catalysed by deoxyribose-phosphate aldolase: deoC (SAPIG0152), deoC (SAPIG2179).
  Deoxyribose <=> 2-Deoxy-D-ribose 5-phosphate. 2-Deoxy-D-ribose 5-phosphate + ADP <=> Deoxyribose + ATP (R02750, EC 2.7.1.15). Catalysed by ribokinase: rbsK.

Modules complete in this genome:
  Formaldehyde assimilation, ribulose monophosphate pathway (M00345)
  Pentose phosphate pathway (Pentose phosphate cycle) (M00004)
  PRPP biosynthesis, ribose-5P => PRPP (M00005)
  Pentose phosphate pathway, oxidative phase, glucose-6P => ribulose-5P (M00006)
  Pentose phosphate pathway, non-oxidative phase, fructose-6P => ribose-5P (M00007)
  Pentose phosphate pathway, archaea, fructose-6P => ribose-5P (M00580)
